One subsystem of EMBL GEMs Aureimonas ureilytica DSM 18598 NBRC 106430, a genome-scale metabolic model of Aureimonas ureilytica DSM 18598 NBRC 106430: 4 reactions and 7 genes.
The model file names no subsystems; reactions are grouped by the subsystem or pathway that their identifiers have in BiGG, VMH, KEGG or MetaCyc, so a group may be only a fragment of its pathway.

1. Glycolate oxidase, EC 1.1.3.15
   Glycolate + O2 → Glyoxylate + Hydrogen peroxide  (cytosol)
   Genes: WP_019996700.1 and WP_019996701.1 and WP_019996702.1

2. Glyoxylate oxidase
   Glyoxylate + H2O + NAD+ → 2 H+ + NADH + Oxalate  (cytosol)
   Genes: WP_019996829.1 or WP_019997454.1

3. Glyoxylate dehydrogenase, EC 1.2.3.5
   Glyoxylate + H2O + O2 → H+ + Hydrogen peroxide + Oxalate  (cytosol)
   Genes: WP_019995927.1

4. Glycine oxidase, EC 1.4.3.19, 1.4.3.3
   Glycine + H2O + O2 → Glyoxylate + Hydrogen peroxide + Ammonium  (cytosol)
   Genes: WP_019998396.1

Subsystem: Glyoxylate and dicarboxylate metabolism